One subsystem of KBase model GCF_002073715.2, a genome-scale metabolic model of Neisseria mucosa: 3 reactions and 3 genes.
The model file names no subsystems; reactions are grouped by the subsystem or pathway that their identifiers have in BiGG, VMH, KEGG or MetaCyc, so a group may be only a fragment of its pathway.

1. Na+/Proline-L symporter
   L-Proline [extracellular space] + Na+ [extracellular space] ⇌ L-Proline [cytosol] + Na+ [cytosol]
   Genes: A6J88_RS15190

2. L-lactate reversible transport via proton symport
   H+ [extracellular space] + L-Lactate [extracellular space] ⇌ H+ [cytosol] + L-Lactate [cytosol]
   Genes: A6J88_RS20560 and A6J88_RS27525

3. calcium transport in/out via proton antiporter, EC 2.A.19.-.-
   Ca2+ [extracellular space] + H+ [cytosol] → Ca2+ [cytosol] + H+ [extracellular space]

Subsystem: Transport, extracellular